L-asparagine biosynthesis III (tRNA-dependent) in an organism or community that the file does not name
Subsystem of bin_027 (David-Lee86/min-com-choc), a genome-scale metabolic model of an organism or community that the file does not name. It holds 4 reactions.

1. Aspartate--tRNA ligase (RXN490-3616)
   tRNAAsn + L-aspartate + ATP -> an L-aspartyl-[tRNAAsn] + diphosphate + AMP  (cytosol)

2. RXN-20080
   ATP + an L-aspartyl-[tRNAAsn] -> ADP + a 4-phosphooxy-L-aspartyl-[tRNAAsn]  (cytosol)

3. RXN-20081
   a 4-phosphooxy-L-aspartyl-[tRNAAsn] + ammonia -> an L-asparaginyl-[tRNAAsn] + phosphate  (cytosol)

4. L-Glutamine amidohydrolase (GLUTAMIN-RXN)
   L-glutamine + H2O -> L-glutamate + ammonia + H+  (cytosol)